One subsystem of metaCyc (sthiele/pyasp), a genome-scale metabolic model of an organism or community that the file does not name: 3 reactions.
The model file names no subsystems; reactions are grouped by the subsystem or pathway that their identifiers have in BiGG, VMH, KEGG or MetaCyc, so a group may be only a fragment of its pathway.

- lactose: C12H22O11 + an oxidized electron acceptor: ⇌ 3'-ketolactose: C12H20O11 + a reduced electron acceptor: H2an oxidized electron acceptor in the CCO-CYTOSOL. D-aldohexopyranoside dehydrogenase, no gene assigned.
- 3'-ketolactose: C12H20O11 + H2O: H2O ⇌ 3-keto-beta-D-galactose: C6H10O6 + beta-D-glucose: C6H12O6 in the CCO-CYTOSOL. 3-Ketolactose galactohydrolase, no gene assigned.
- 3 H+: H + 3-keto-beta-D-galactose: C6H10O6 + NADP+: C21H25N7O17P3 ⇌ beta-D-galactose: C6H12O6 + NADPH: C21H26N7O17P3 in the CCO-CYTOSOL. rxn06315, no gene assigned.

Subsystem: lactose degradation II